A KEGG organism pathway
Organism: Arthrobacter sp. Helios (Prokaryotes > Bacteria > Actinomycetota > Arthrobacter)
Genes are placed on KEGG's reference pathway by orthology. The organism may not use every step.
Only part of this genome's gene assignments is listed here.

[Reactions]
* L-Glutamate => gamma-L-Glutamyl-L-cysteine. ATP + L-Glutamate + L-Cysteine <=> ADP + Orthophosphate + gamma-L-Glutamyl-L-cysteine (R00894, EC 6.3.2.2). Catalysed by glutamate---cysteine ligase / carboxylate-amine ligase: ArtHe_09180.
* Cys-Gly => Glycine + L-Cysteine. Cys-Gly + H2O <=> L-Cysteine + Glycine (R00899, EC 3.4.11.2). Catalysed by aminopeptidase N: pepN (ArtHe_06165), pepN (ArtHe_07795).
* R-S-Cysteinylglycine => S-Substituted L-cysteine + Glycine. R-S-Cysteinylglycine + H2O <=> S-Substituted L-cysteine + Glycine (R04951, EC 3.4.11.2). Catalysed by aminopeptidase N: pepN.
* NADP+ => NADPH. 6-Phospho-D-gluconate + NADP+ <=> D-Ribulose 5-phosphate + CO2 + NADPH + H+ (R01528, EC 1.1.1.44). Catalysed by 6-phosphogluconate dehydrogenase: gndA (ArtHe_07965), gnd (ArtHe_14900).
* NADP+ => NADPH. beta-D-Glucose 6-phosphate + NADP+ <=> D-Glucono-1,5-lactone 6-phosphate + NADPH + H+ (R02736, EC 1.1.1.363, 1.1.1.49). Catalysed by glucose-6-phosphate 1-dehydrogenase: zwf (ArtHe_06015).

This pathway is Glutathione metabolism - Arthrobacter sp. Helios.
KEGG pathway artl00480
Class: Metabolism > Metabolism of other amino acids
